Reactions with no subsystem in Ezakiella massiliensis
Subsystem of 1852374.3 (emmamglass/ProbioticsAndWomensHealth), a genome-scale metabolic model of Ezakiella massiliensis. It holds 70 reactions and 62 genes.
The model names genes by KEGG entries, such as pchi:PC41400_05035. These are probably homologs, not this organism's own genes.

1. N-Acetylmuramoyl-Ala amidohydrolase (rxn02875_c), EC 3.5.1.28
   N-Acetylmuramoyl-Ala + H2O <=> N-Acetyl-D-muramoate + L-Alanine  (cytosol)
   Genes: pchi:PC41400_05035 or cth:Cthe_0243 or cohn:KCTCHS21_26610 or bww:bwei_3208 or roc:HF520_02550 or cpro:CPRO_03360 or stj:SALIVA_1009 or toc:Toce_1786 or spoa:EQM13_04190 or cpo:COPRO5265_1143 or cthd:CDO33_14210 or pbj:VN24_08500 or ppsc:EHS13_24710 or hsc:HVS_02460 or bwe:BcerKBAB4_0792 or cbe:Cbei_0503 or ptl:AOT13_01240 or bce:BC0902

2. Protein biosynthesis (protein_rxn)
   0.5 L-Isoleucine + 0.5 L-Valine + 0.5 L-Alanine + 0.25 L-Arginine + 0.5 L-Asparagine + 0.5 L-Aspartate + 0.05 L-Cysteine + 0.25 L-Glutamine + 0.5 L-Glutamate + 0.5 Glycine + 0.05 L-Histidine + 0.5 L-Leucine + 0.5 L-Lysine + 0.25 L-Methionine + 0.5 L-Phenylalanine + 0.25 L-Proline + 0.5 L-Serine + 0.5 L-Threonine + 0.05 L-Tryptophan + 0.25 L-Tyrosine + H2O + 20 ATP => Protein biosynthesis + 20 ADP + 20 Phosphate  (cytosol)

3. Biomass Reaction (biomass_GmNeg)
   0.4 Protein biosynthesis + 0.15 RNA transcription + 0.05 DNA replication + 0.05 Lipid + 0.2 Cofactor Pool + 20 H2O + 20 ATP => Biomass + 20 ADP + 20 Phosphate  (cytosol)

4. 3'(2'),5'-BISPHOSPHATE-NUCLEOTIDASE-RXN (rxn32810_c), EC 3.1.3.7
   Adenosine 3-5-bisphosphate + H2O => AMP + Phosphate  (cytosol)
   Genes: kst:KSMBR1_2007 or roc:HF520_08895 or spoa:EQM13_08675

5. 4-(phosphonooxy)threonine:NAD oxidoreductase (rxn11663_c), EC 1.1.1.262
   NAD + 4-(Phosphonooxy)-threonine => NADH + CO2 + 3-Amino-2-oxopropyl phosphate  (cytosol)
   Genes: rhj:HZY79_12550

6. NADH:(quinone-acceptor) oxidoreductase (rxn06429_c), EC 1.6.5.2
   Vitamin K + NADH + H+ <=> Reduced Vitamin K + NAD  (cytosol)
   Genes: mpd:MCP_2752 or dat:HRM2_16600

7. Citrate Oxaloacetate-Lyase (Forming Acetate From The Pro-S Carboxymethyl Group Of Citrate) (rxn00265_c), EC 4.1.3.6
   Citrate <=> Oxaloacetate + Acetate  (cytosol)
   Genes: pbq:C3V37_01010 or pbq:C3V37_01000 or pbq:C3V37_01005

8. Acetate:citrate-(pro-3S)-lyase(thiol-form) ligase (AMP-forming) (rxn06694_c), EC 6.2.1.22
   Citrate (pro-3S)-lyase (thiol form) + Acetate + ATP <=> Citrate (pro-3S)-lyase (acetyl form) + PPi + AMP + H+  (cytosol)
   Genes: pbq:C3V37_02515

9. O3-Acetyl-L-serine acetate-lyase (adding hydrogen sulfide) (rxn33241_c), EC 2.5.1.47, 2.5.1.49
   H2S2O3 + O-Acetyl-L-serine + trdrd <=> Acetate + H+ + Sulfite + L-Cysteine + trdox  (cytosol)
   Genes: gfe:Gferi_06120

10. Hydrogen Sulfide Nadp Oxidoreductase (rxn31408_c)
   3 H2O + NADP + H2S <=> NADPH + 5 H+ + Sulfite  (cytosol)
   Genes: sse:Ssed_3767

11. Monocarboxylic acid amide amidohydrolase (rxn06522_c), EC 3.5.1.4
   Monocarboxylic acid amide + H2O <=> Carboxylic acid + NH3  (cytosol)
   Genes: lagg:B0E33_10030 or vei:Veis_0353 or paej:H70737_07045

12. Pled (rxn26310_c), EC 2.7.7.65
   2 GTP <=> cdiGMP + 2 PPi + 2 H+  (cytosol)
   Genes: daf:Desaf_1648 or mhaz:BHR79_03895 or synp:Syn7502_00472 or mbu:Mbur_2108 or caby:Cabys_1654 or sphn:BV902_20090 or tjr:TherJR_1765

13. Phosphodiesterase (Misleading) (rxn26073_c), EC 3.1.4.52
   H2O + cdiGMP <=> 5'-Phosphoguanylyl(3'->5')guanosine + H+  (cytosol)
   Genes: vcf:IR04_13480

14. Protein N6 Octanoyl Lysine Sulfur Sulfurtransferase (rxn31528_c)
   2 S + Protein N6-(octanoyl)lysine + S-Adenosyl-L-methionine <=> Protein N6-(lipoyl)lysine + L-Methionine + H+ + 5'-Deoxyadenosine  (cytosol)
   Genes: pmic:NW74_07185

15. Reduced-Riboflavin:Nad+ Oxidoreductase (rxn08521_c), EC 1.5.1.30, 1.5.1.41
   Riboflavin + NADH + 2 H+ <=> Reduced riboflavin + NAD  (cytosol)
   Genes: lje:BUE77_07795

16. Fadh2:Nad+ Oxidoreductase (rxn08458_c), EC 1.5.1.37
   NADH + FAD + H+ <=> NAD + FADH2  (cytosol)
   Genes: lje:BUE77_07795

17. ATP:N-acetyl-D-glucosamine 1-phosphotransferase (rxn15882_c), EC 2.7.1.162
   ATP + N-Acetyl-beta-D-glucosamine <=> 2-acetamido-2-deoxy-1-O-phosphonato-alpha-D-glucopyranose + ADP + H+  (cytosol)
   Genes: aro:B0909_26350 or sgn:SGRA_0649

18. Udp Glucose Nad 6 Oxidoreductase (rxn31394_c)
   UDP-glucose + H2O + NAD => UDPglucuronate + NADH + 4 H+  (cytosol)
   Genes: sst:SSUST3_0748

19. precorrin-6Y C5,15-methyltransferase (decarboxylating) (rxn04051_c), EC 2.1.1.132
   Cobalt-precorrin 6B + 2 S-Adenosyl-L-methionine <=> Cobalt-precorrin 8 + CO2 + 2 S-Adenosyl-homocysteine + H+  (cytosol)
   Genes: aoe:Clos_1017 or aoe:Clos_1018

20. tRNA-guanine:queuine tRNA-ribosyltransferase (rxn06485_c), EC 2.4.2.29
   Base Q + tRNA guanine <=> tRNA queuine + Guanine  (cytosol)
   Genes: psf:PSE_3210 or phar:NCTC13077_00724

21. Purine-Nucleoside:Phosphate Ribosyltransferase (rxn01684_c), EC 2.4.2.1
   Purine + Ribose 1-phosphate => Nebularine + Phosphate  (cytosol)
   Genes: fma:FMG_0404

22. GDP-mannose:D-Glc-beta-(1->4)-Glc-alpha-1-diphospho-ditrans,octacis-undecaprenol 3-alpha-mannosyltransferase (rxn16581_c), EC 2.4.1.252
   D-Glc-beta-(1->4)-Glc-alpha-1-diphospho-ditrans,octacis-undecaprenol + GDP-mannose <=> D-Man-alpha-(1->3)-D-Glc-beta-(1->4)-D-Glc-alpha-1-diphospho-ditrans,octacis-undecaprenol + GDP  (cytosol)
   Genes: mmb:Mmol_1788

23. Dihydrolipoamide Dehydrogenase (rxn38078_c), EC 1.8.1.4
   NAD + Dihydrolipoamide <=> Lipoamide + NADH + H+  (cytosol)
   Genes: pbq:C3V37_01955

24. [enzyme]-S-sulfanylcysteine:tRNA-uridine sulfurtransferase(ATP-hydrolysing) (rxn14132_c), EC 2.8.1.4
   tRNA uridine + C15812 + ATP <=> tRNA containing s2U + C15811 + PPi + AMP  (cytosol)
   Genes: fma:FMG_1586

25. CTP:tRNA cytidylyltransferase (rxn16221_c), EC 2.7.7.72
   tRNA with a 3' cytidine + CTP <=> tRNA with a 3' CC + PPi + H+  (cytosol)
   Genes: gsb:GSUB_07015

26. ATP:tRNA adenylyltransferase (rxn16223_c), EC 2.7.7.72
   tRNA with a 3' CC + ATP <=> tRNA with a 3' CCA end + PPi + H+  (cytosol)
   Genes: gsb:GSUB_07015

27. (FeFe)-hydrogenase (rxn35454_c), EC 1.12.7.2, 1.12.99.-
   2 H+ + 2 Reducedferredoxin <=> H2 + 2 Oxidizedferredoxin  (cytosol)
   Genes: rhc:RGUI_3846

28. Atp:L-Selenomethione S-Adenosyltransferase (rxn03264_c), EC 2.5.1.6
   H2O + ATP + Selenomethionine <=> Se-Adenosylselenomethionine + Phosphate + PPi + H+  (cytosol)
   Genes: cazo:G3A45_09675

29. Fatty acid oxidation (octadecanoate) (rxn10106_c)
   8 NADH + PPi + AMP + 9 Acetyl-CoA + 9 H+ + 8 FADH2 => ocdca + 8 H2O + ATP + 8 NAD + 9 CoA + 8 FAD  (cytosol)

30. Lysophospholipase L1 (2-acylglycerophosphotidate, n-C18:0) (periplasm) (rxn08801_c), EC 3.1.1.5
   1-octadecanoyl-sn-glycerol 3-phosphate + H2O <=> H+ + Glycerol-3-phosphate + ocdca  (cytosol)

31. Phosphatidylglycerol synthase (n-C14:0) (rxn09109_c), EC 2.7.8.5
   CDP-1,2-ditetradecanoylglycerol + Glycerol-3-phosphate <=> Phosphatidylglycerophosphate ditetradecanoyl + CMP  (cytosol)

32. Lipid composition (lipid_rxn)
   0.005 Phosphatidylglycerophosphate dihexadecanoyl + 0.005 Diglucosyl-1,2 dimyristoylglycerol + 0.005 Monoglucosyl-1,2 dimyristoylglycerol + 0.005 Phosphatidylglycerophosphate ditetradecanoyl + 0.005 Phosphatidylglycerol dioctadecanoyl + 0.005 Diglucosyl-1,2 dipalmitoylglycerol + 0.005 Monoglucosyl-1,2 dipalmitoylglycerol => Lipid  (cytosol)

33. Lysophospholipase L2 (2-acylglycerophosphotidate, n-C14:0) (rxn08818_c), EC 3.1.1.5
   2-tetradecanoyl-sn-glycerol 3-phosphate + H2O <=> Myristic acid + 2 H+ + Glycerol-3-phosphate  (cytosol)

34. sn-Glycerol-3-phosphate:D-glucose 6-phosphotransferase (rxn15079_c), EC 2.7.1.142
   Glycerol-3-phosphate + ALPHA-D-GLUCOSE <=> Glycerol + 6-O-phosphonato-alpha-D-glucopyranose  (cytosol)

35. cardiolipin synthase (periplasmic, n-C18:0) (rxn08231_c)
   2 Phosphatidylglycerol dioctadecanoyl <=> cardiolipin tetraoctadecanoyl + Glycerol  (cytosol)

36. cardiolipin hydrolase (periplasm, n-C18:0) (rxn08224_c)
   cardiolipin tetraoctadecanoyl + H2O <=> 1,2-dioctadecanoyl-sn-glycerol 3-phosphate + Phosphatidylglycerol dioctadecanoyl  (cytosol)

37. Phospholipase A2 (phosphatidate, n-C18:0) (periplasm) (rxn09149_c), EC 3.1.1.4
   1,2-dioctadecanoyl-sn-glycerol 3-phosphate + H2O <=> 2 H+ + ocdca + 1-octadecanoyl-sn-glycerol 3-phosphate  (cytosol)

38. Lysophospholipase L2 (2-acylglycerophosphotidate, n-C16:0) (rxn08820_c), EC 3.1.1.5
   2-hexadecanoyl-sn-glycerol 3-phosphate + H2O <=> Palmitate + 2 H+ + Glycerol-3-phosphate  (cytosol)

39. Phosphatidylglycerol synthase (n-C16:0) (rxn09111_c), EC 2.7.8.5
   CDP-1,2-dihexadecanoylglycerol + Glycerol-3-phosphate <=> CMP + Phosphatidylglycerophosphate dihexadecanoyl  (cytosol)

40. Phospholipase A1 (phosphatidate, n-C16:0) (periplasm) (rxn09126_c), EC 3.1.1.32
   H2O + 1,2-dihexadecanoyl-sn-glycerol 3-phosphate <=> H+ + Palmitate + 2-hexadecanoyl-sn-glycerol 3-phosphate  (cytosol)

41. Phospholipase A1 (phosphatidate, n-C14:0) (periplasm) (rxn09124_c), EC 3.1.1.32
   H2O + 1,2-ditetradecanoyl-sn-glycerol 3-phosphate <=> H+ + Myristic acid + 2-tetradecanoyl-sn-glycerol 3-phosphate  (cytosol)

42. Lumped Isoleucine Synthesis (rxn33937_c), EC 1.1.1.86, 4.2.1.9
   2-Aceto-2-hydroxybutanoate + NADPH + H+ <=> 3MOP + H2O + NADP  (cytosol)

43. Aminotransferase (rxn11207_c)
   L-Tyrosine + 3MOP <=> L-Isoleucine + p-hydroxyphenylpyruvate  (cytosol)

44. RNA transcription (rna_rxn)
   0.5 CTP + 0.5 UTP + 2 ATP + 0.5 GTP + H2O => RNA transcription + 2 ADP + 2 Phosphate + PPi  (cytosol)

45. alpha-D-Glucose aldose-ketose-isomerase (rxn34760_c)
   ALPHA-D-GLUCOSE <=> FRUCTOSE  (cytosol)

46. Methenyltetrahydrofolate cyclohydrolase (rxn34053_c), EC 3.5.4.9
   H2O + 5-Methyltetrahydrofolate => 4 H+ + 10-Formyltetrahydrofolate  (cytosol)

47. DNA replication (dna_rxn)
   dATP + 0.5 dCTP + TTP + 0.5 dGTP + 4 ATP + H2O => DNA replication + 4 ADP + 4 Phosphate + PPi  (cytosol)

48. palmitoyl-UDP-glucosyltransferase (monoglucosyl) (rxn10280_c)
   1,2-Diacyl-sn-glycerol dihexadecanoyl + UDP-glucose <=> Monoglucosyl-1,2 dipalmitoylglycerol + UDP  (cytosol)

49. palmitoyl-UDP-glucosyltransferase (diglucosyl) (rxn10271_c)
   UDP-glucose + Monoglucosyl-1,2 dipalmitoylglycerol <=> Diglucosyl-1,2 dipalmitoylglycerol + UDP  (cytosol)

50. diacylglycerol kinase (n-C14:0) (rxn08295_c), EC 2.7.1.107
   1,2-Diacyl-sn-glycerol ditetradecanoyl + ATP <=> 1,2-ditetradecanoyl-sn-glycerol 3-phosphate + ADP  (cytosol)

51. CDP-Diacylglycerol pyrophostatase (n-C14:0) (rxn08200_c), EC 3.6.1.26
   CDP-1,2-ditetradecanoylglycerol + H2O <=> CMP + H+ + 1,2-ditetradecanoyl-sn-glycerol 3-phosphate  (cytosol)

52. Nitrite:Nitrite Oxidoreductase (rxn16597_c), EC 1.7.6.1
   3 Nitrite <=> H2O + H+ + Nitrate + 2 NO  (cytosol)

53. Nitric Oxide,Nad(P)H:Oxygen Oxidoreductase (rxn20769_c), EC 1.14.12.17
   2 NO + NADH-P-OR-NOP + 2 O2 <=> 2 Nitrate + NAD(P)+ + H+  (cytosol)

54. rxn40643_c, EC 1.14.14.47
   3 Reduced-flavodoxins + 4 O2 + 2 L-Arginine + 4 H+ <=> 3 Oxidized-flavodoxins + 4 H2O + 2 Citrulline + 2 NO  (cytosol)

55. Fatty acid oxidation (tetradecanoate) (rxn10105_c)
   6 NADH + PPi + AMP + 7 Acetyl-CoA + 7 H+ + 6 FADH2 => 6 H2O + ATP + 6 NAD + 7 CoA + 6 FAD + Myristic acid  (cytosol)

56. Sodium Pump (rxn18910_c), EC 3.6.3.9, 7.2.2.l
   2 K+ [extracellular] + H2O [extracellular] + ATP [cytosol] + 3 Na+ [extracellular] <=> ADP [cytosol] + Phosphate [cytosol] + H+ [cytosol] + 2 K+ [cytosol] + 3 Na+ [cytosol]

57. myristoyl-UDP-glucosyltransferase (monoglucosyl) (rxn10281_c)
   UDP-glucose + 1,2-Diacyl-sn-glycerol ditetradecanoyl <=> UDP + Monoglucosyl-1,2 dimyristoylglycerol  (cytosol)

58. myristoyl-UDP-glucosyltransferase (diglucosyl) (rxn10272_c)
   UDP-glucose + Monoglucosyl-1,2 dimyristoylglycerol <=> UDP + Diglucosyl-1,2 dimyristoylglycerol  (cytosol)

59. (R)-2-hydroxybutane-1,2,4-tricarboxylate hydro-lyase [(1R,2S)-1-hydroxybutane-1,2,4-tricarboxylate-forming] (rxn16566_c), EC 4.2.1.114
   Homocitrate <=> Homoisocitrate  (cytosol)

60. CDP-Diacylglycerol pyrophostatase (n-C16:0) (rxn08202_c), EC 3.6.1.26
   CDP-1,2-dihexadecanoylglycerol + H2O <=> 1,2-dihexadecanoyl-sn-glycerol 3-phosphate + CMP + H+  (cytosol)

61. diacylglycerol kinase (n-C16:0) (rxn34879_c), EC 2.7.1.107
   ATP + 1,2-Diacyl-sn-glycerol dihexadecanoyl <=> ADP + 1,2-dihexadecanoyl-sn-glycerol 3-phosphate  (cytosol)

62. para-aminobenzoate synthetase component II (rxn11258_c)
   L-Glutamine + Chorismate => Pyruvate + L-Glutamate + H+ + ABEE  (cytosol)

63. rxn00750 (rxn00750_c)
   L-Glutamate + Dopaquinone => 14 H+ + Pyrroloquinoline-quinone  (cytosol)

64. Cofactor Pool (cofactor_rxn)
   0.005 BIOT + 0.005 ABEE + 0.005 Ca2+ + 0.005 K+ + 0.005 PAN + 0.005 Pyridoxol + 0.005 Folate + 0.005 Nicotinamide + 0.005 Riboflavin + 0.005 Thiamin + 0.005 Co2+ + 0.005 Mn2+ + 0.005 Mg + 0.005 Na+ + 0.005 Fe2+ + 0.005 Cl- + 0.005 Acetyl-CoA + 0.0005 CoA + 0.0005 FAD + 0.005 NAD + 0.005 NADH + 0.005 NADP + 0.005 NADPH + 0.005 ATP + 0.005 ADP + 0.5 Phosphate + 0.005 PPi + 0.005 GTP + 0.005 GDP => Cofactor Pool  (cytosol)

65. Hydrogen selenide:NADP+ oxidoreductase (rxn06418_c), EC 1.8.1.2
   3 H2O + 3 NADPH + Selenide <=> 3 NADP + 10 H+ + Selenite  (cytosol)

66. AMP,sulfite:(acceptor) oxidoreductase (rxn13994_c), EC 1.8.99.2
   2 Cytochrome c3+ + Selenite + AMP <=> 2 Cytochrome c2+ + Adenylylselenate  (cytosol)
   Genes: dgi:Desgi_1511

67. ATP:adenylylsulfate 3'-phosphotransferase (rxn03372_c), EC 2.7.1.25
   Adenylylselenate + ATP <=> 3'-Phosphoadenylylselenate + ADP + H+  (cytosol)
   Genes: mgy:MGMSRv2__0471 or aot:AcetOri_orf00361 or rpe:RPE_1761 or nja:NSJP_1464

68. Fatty acid oxidation (n-C16:0) (rxn10104_c)
   7 NADH + PPi + AMP + 8 Acetyl-CoA + 8 H+ + 7 FADH2 => 7 H2O + ATP + 7 NAD + 8 CoA + 7 FAD + Palmitate  (cytosol)

69. protoporphyrinogen oxidase anaerobic (rxn13893_c)
   ProtoporphyrinogenIX <=> 6 H+ + Protoporphyrin  (cytosol)

70. Protoporphyrinogen oxidase (rxn28460_c), EC 1.3.3.4
   3 O2 + 6 H+ + ProtoporphyrinogenIX <=> 6 H2O + Protoporphyrin  (cytosol)

Genes: pchi:PC41400_05035, cth:Cthe_0243, cohn:KCTCHS21_26610, bww:bwei_3208, roc:HF520_02550, cpro:CPRO_03360, stj:SALIVA_1009, toc:Toce_1786, spoa:EQM13_04190, cpo:COPRO5265_1143, cthd:CDO33_14210, pbj:VN24_08500, ppsc:EHS13_24710, hsc:HVS_02460, bwe:BcerKBAB4_0792, cbe:Cbei_0503, ptl:AOT13_01240, bce:BC0902, kst:KSMBR1_2007, roc:HF520_08895, spoa:EQM13_08675, rhj:HZY79_12550, pbq:C3V37_02515, mgy:MGMSRv2__0471, aot:AcetOri_orf00361, rpe:RPE_1761, nja:NSJP_1464, mpd:MCP_2752, dat:HRM2_16600, pbq:C3V37_01010, pbq:C3V37_01000, pbq:C3V37_01005, lagg:B0E33_10030, vei:Veis_0353, paej:H70737_07045, daf:Desaf_1648, mhaz:BHR79_03895, synp:Syn7502_00472, mbu:Mbur_2108, caby:Cabys_1654, sphn:BV902_20090, tjr:TherJR_1765, dgi:Desgi_1511, pmic:NW74_07185, lje:BUE77_07795, sse:Ssed_3767, aro:B0909_26350, sgn:SGRA_0649, sst:SSUST3_0748, gfe:Gferi_06120, aoe:Clos_1017, aoe:Clos_1018, vcf:IR04_13480, psf:PSE_3210, phar:NCTC13077_00724, fma:FMG_0404, mmb:Mmol_1788, pbq:C3V37_01955, fma:FMG_1586, gsb:GSUB_07015, rhc:RGUI_3846, cazo:G3A45_09675